Tyrosine metabolism in Staphylococcus aureus subsp aureus 21318
Subsystem of AGORA2 Staphylococcus aureus subsp aureus 21318, a genome-scale metabolic model of Staphylococcus aureus subsp aureus 21318, version 2.01. It holds 3 reactions and 7 genes.

- NAD+ + Prephenate => 3-(4-hydroxyphenyl)pyruvate + CO2 + NADH in the cytosol. prephenate dehydrogenase (EC 1.3.1.12), encoded by 904763.3.1108_15.peg. MetaNetX MNXR4402.
- 2-Oxoglutarate + L-tyrosine <=> 3-(4-hydroxyphenyl)pyruvate + L-glutamate in the cytosol. Tyrosine Transaminase (EC 2.6.1.1, 2.6.1.5, 2.6.1.57, 2.6.1.9), encoded by 904763.3.1798_21.peg or 904763.3.2348_17.peg or 904763.3.2698_20.peg or 904763.3.2699_20.peg or 904763.3.938_21.peg. KEGG R00734; MetaNetX MNXR105000.
- NADP+ + Prephenate => 3-(4-hydroxyphenyl)pyruvate + CO2 + NADPH in the cytosol. PrephenateNADP+ oxidoreductase(decarboxylating) (EC 1.3.1.13), encoded by SA21318_2313. MetaNetX MNXR4403.

Genes: 904763.3.1108_15.peg, SA21318_2313, 904763.3.1798_21.peg, 904763.3.2348_17.peg, 904763.3.2698_20.peg, 904763.3.2699_20.peg, 904763.3.938_21.peg